beta-Alanine metabolism in Enterobacteriaceae bacterium (strain FGI 57)
Subsystem of Path2Models BMID000000142321, a genome-scale metabolic model of Enterobacteriaceae bacterium (strain FGI 57). It holds 8 reactions and 10 genes.
The model assigns no subsystems; reactions are grouped by the KEGG pathway of their KEGG reaction, so a group may be only a fragment of its pathway. Arrows are two-way because the pipeline did not curate directions.

1. 4-aminobutanal:NAD+ 1-oxidoreductase, EC 1.2.1.-, 1.2.1.19, 1.2.1.3
   H2O + 4-ammoniobutanal + NAD(+) <=> 2 H(+) + NADH(2-) + 4-aminobutanoate  (intracellular)
   Genes: D782_2273
   KEGG R02549

2. S-adenosylmethioninamine:spermidine 3-aminopropyltransferase, EC 2.5.1.16, 2.5.1.22
   H(+) + 5'-S-methyl-5'-thioadenosine + spermine(4+) <=> spermidine(3+) + S-adenosylmethioninaminium  (intracellular)
   Genes: D782_3743
   KEGG R02869

3. 3-Hydroxypropionyl-CoA hydro-lyase, EC 4.2.1.116, 4.2.1.17
   H2O + acryloyl-CoA(4-) <=> 3-hydroxypropanoyl-CoA(4-)  (intracellular)
   Genes: D782_1326 or D782_2327 or D782_4309
   KEGG R03045

4. beta-alanine:2-oxoglutarate aminotransferase, EC 2.6.1.19, 2.6.1.55
   3-oxopropanoate + L-glutamate <=> beta-alanine zwitterion + 2-oxoglutarate  (intracellular)
   Genes: D782_2776 or D782_2802
   KEGG R00908

5. (R)-Pantoate:beta-alanine ligase (AMP-forming), EC 6.3.2.1
   H(+) + diphosphate(3-) + AMP + (R)-pantothenate <=> beta-alanine zwitterion + ATP + (R)-pantoate  (intracellular)
   Genes: D782_3731
   KEGG R02473

6. L-aspartate 1-carboxy-lyase (beta-alanine-forming), EC 4.1.1.11, 4.1.1.15
   H(+) + L-aspartate(1-) <=> CO(2) + beta-alanine zwitterion  (intracellular)
   Genes: D782_3733
   KEGG R00489

7. L-Alanine:3-oxopropanoate aminotransferase, EC 2.6.1.18
   3-oxopropanoate + L-alanine zwitterion <=> beta-alanine zwitterion + pyruvate  (intracellular)
   Genes: D782_2776 or D782_2802
   KEGG R00907

8. primary-amine oxidase, EC 1.4.3.21, 1.4.3.22, 1.4.3.6
   H2O + propane-1,3-diamine + dioxygen <=> NH4(+) + hydrogen peroxide + 3-ammoniopropanal  (intracellular)
   Genes: D782_2334
   KEGG R03139